One subsystem of 315405.0 (lanl/friendlyNets), a genome-scale metabolic model of Streptococcus gallolyticus: 3 reactions and 3 genes.
The model file names no subsystems; reactions are grouped by the subsystem or pathway that their identifiers have in BiGG, VMH, KEGG or MetaCyc, so a group may be only a fragment of its pathway.

reaction | equation | compartment | EC | gene rule | PMID
propanoyl-CoA:formate C-propanoyltransferase | CoA + 2-Oxobutyrate <=> Propionyl-CoA + Formate | cytosol | 2.3.1.-, 2.3.1.54 | QIX73183.1 | -
propanoyl-CoA:phosphate propanoyltransferase | Phosphate + Propionyl-CoA <=> Propionyl phosphate + CoA | cytosol | 2.3.1.-, 2.3.1.222, 2.3.1.8 | QIX74257.1 | -
Propane-1,3-diol:NAD+ 1-oxidoreductase | Propanal + NADH + H+ <=> Optal + NAD | cytosol | 1.1.1.1, 1.1.1.202 | QIX73651.1 | -

Subsystem: Propanoate metabolism